One subsystem of Automatically generated model for Zebrafish-Skin-het - Zebrafish-Skin-het (SimonLammmm/ad-pd-retinoid), a genome-scale metabolic model of an organism or community that the file does not name: 3 reactions.
The model file names no subsystems; reactions are grouped by the subsystem or pathway that their identifiers have in BiGG, VMH, KEGG or MetaCyc, so a group may be only a fragment of its pathway.

reaction | equation | compartment | EC | gene rule | PMID
L-Phenylalanine:oxygen oxidoreductase (deaminating) [mitochondria] | H2O + O2 + L-Phenylalanine => Ammonia + Hydrogen peroxide + Phenylpyruvate | mitochondrial matrix | 1.4.3.2 | - | -
L-Phenylalanine:2-oxoglutarate aminotransferase [mitochondria] | 2-Oxoglutarate + L-Phenylalanine <=> L-Glutamate + Phenylpyruvate | mitochondrial matrix | 2.6.1.1, 2.6.1.5 | - | -
Aldehyde:NADP+ oxidoreductase [cytosol] | H2O + Nicotinamide adenine dinucleotide phosphate + Phenylacetaldehyde => Nicotinamide adenine dinucleotide phosphate - reduced + proton + Phenylacetic acid | cytoplasm | 1.2.1.5 | - | -

Subsystem: Phenylalanine metabolism